Glycine, serine, alanine and threonine metabolism in Peptostreptococcus stomatis DSM 17678
Subsystem of Peptostreptococcus_stomatis_DSM_17678 (opencobra/cobratoolbox), a genome-scale metabolic model of Peptostreptococcus stomatis DSM 17678. It holds 13 reactions and 14 genes.

1. aspartate kinase, irreversible
   ATP + L-aspartate(1-) => ADP + 4-Phospho-L-aspartate  (cytosol)
   Genes: 596315.3.peg.101 or 596315.3.peg.363

2. aspartate-semialdehyde dehydrogenase, EC 1.2.1.11
   phosphate + NADP+ + L-Aspartate 4-semialdehyde <=> H+ + NADPH + 4-Phospho-L-aspartate  (cytosol)
   Genes: 596315.3.peg.105 or 596315.3.peg.362

3. glycine cleavage complex, EC 2.1.2.10
   5,6,7,8-Tetrahydrofolate + S-Aminomethyldihydrolipoylprotein => Ammonium + Dihydrolipolprotein + 5,10-Methylenetetrahydrofolate  (cytosol)
   Genes: g.2602.peg.897

4. homoserine dehydrogenase (NADH)
   NAD+ + L-homoserine <=> H+ + NADH + L-Aspartate 4-semialdehyde  (cytosol)
   Genes: 596315.3.peg.104

5. homoserine dehydrogenase (NADPH), EC 1.1.1.3
   NADP+ + L-homoserine <=> H+ + NADPH + L-Aspartate 4-semialdehyde  (cytosol)
   Genes: 596315.3.peg.104

6. homoserine kinase, EC 2.7.1.39
   ATP + L-homoserine => H+ + ADP + O-phosphonato-L-homoserine(2-)  (cytosol)
   Genes: 596315.3.peg.102

7. threonine synthase, EC 4.2.3.1
   H2O + O-phosphonato-L-homoserine(2-) => phosphate + L-threonine  (cytosol)
   Genes: 596315.3.peg.103

8. Threonine Aldolase
   L-threonine <=> acetaldehyde + Glycine  (cytosol)
   Genes: 596315.3.peg.868

9. L-threonine deaminase, EC 4.3.1.19
   L-threonine => Ammonium + 2-Oxobutanoate  (cytosol)
   Genes: 596315.3.peg.44

10. 3-Phospho-D-glycerateNAD+ 2-oxidoreductase
   NAD+ + 3-Phospho-D-glycerate <=> H+ + NADH + 3-phosphonatooxypyruvate(3-)  (cytosol)
   Genes: 596315.3.peg.1441 or 596315.3.peg.1705

11. phosphoserine transaminase, EC 2.6.1.52
   L-glutamate(1-) + 3-phosphonatooxypyruvate(3-) => 2-Oxoglutarate + O-Phospho-L-serine  (cytosol)

12. phosphoserine phosphatase (L-serine), EC 3.1.3.3
   H2O + O-Phospho-L-serine => phosphate + L-serine  (cytosol)
   Genes: 596315.3.peg.1494

13. serine-pyruvate aminotransferase, EC 2.6.1.51
   pyruvate + L-serine <=> L-alanine + 3-hydroxypyruvate  (cytosol)
   Genes: unknown gene and g.2602.peg.579